1-Acyl-sn-glycero-3-phosphoglycerol (N-C16:0) metabolism (SMP0691949)

Organism: Bacteroides caccae ATCC 43185
Category: Metabolite Pathway / Metabolic
Propagated by homology from SMP0653502

Description
The metabolism of 1-Acyl-sn-glycero-3-phosphoethanolamine compounds represents a tightly coordinated sequence of biosynthetic and degradative processes that connect lipid metabolism with central carbon pathways such as glycolysis. The pathway typically begins with the formation of glycerol 3-phosphate, generated through the NADPH-dependent reduction of dihydroxyacetone phosphate (DHAP) by glycerol-3-phosphate dehydrogenase, linking the lipid pathway to glycolytic intermediates. This glycerol 3-phosphate then serves as a foundational scaffold for phospholipid biosynthesis. In the first acylation step, glycerol-3-phosphate acyltransferase transfers an acyl group from a corresponding acyl-CoA (such as lauroyl-, myristoyl-, or palmitoyl-CoA) to the sn-1 position, producing a lysophosphatidic acid (LysoPA) species. A second acyl chain, typically unsaturated, is added at the sn-2 position by 1-acylglycerol-3-phosphate O-acyltransferase, forming a fully acylated phosphatidic acid (PA). This PA is then activated by CDP-diglyceride synthetase using cytidine triphosphate (CTP) to yield CDP-diacylglycerol (CDP-DG), a key intermediate in the biosynthesis of phospholipids. Through the action of phosphatidylserine synthase, L-serine is incorporated to form phosphatidylserine (PS), which is subsequently decarboxylated by phosphatidylserine decarboxylase to produce phosphatidylethanolamine (PE). This PE can then undergo N-acylation of its ethanolamine headgroup, catalyzed by phospholipase A1, which transfers an additional acyl group (often saturated) from an acyl-CoA to form 1-Acyl-sn-glycero-3-phosphoethanolamine (N-acyl-PE). At this point, the N-acyl-PE molecule may function as a membrane-associated signaling or structural lipid. However, it can also be routed back into central metabolism. Glycerophosphoryl diester phosphodiesterase hydrolyzes the compound to yield 1-acyl-sn-glycerol 3-phosphate, ethanolamine, and a proton. The liberated ethanolamine is further catabolized by ethanolamine ammonia-lyase, which converts it into acetaldehyde and ammonia. Acetaldehyde is then oxidized by acetaldehyde dehydrogenase in the presence of NAD⁺ and Coenzyme A to form acetyl-CoA, a core metabolic intermediate that feeds directly into the TCA cycle or glycolysis via the acetyl-CoA.